palmitate biosynthesis I (type I fatty acid synthase) in an organism or community that the file does not name
Subsystem of Rectum.out.p_ctg.gfa.seq.fa.len.circular.fa.179 (ParkinsonLab/ChickenGIT_modeling), a genome-scale metabolic model of an organism or community that the file does not name. It holds 40 reactions and 9 genes.

reaction | equation | compartment | EC | gene rule | PMID
rxn05322_c0: Butyryl-[acyl-carrier protein]:malonyl-CoA C-acyltransferase(decarboxylating, oxoacyl- and enoyl-reducing) | H+ + NADH + But-2-enoyl-[acyl-carrier protein] → NAD + Butyryl-ACP | cytosol | 1.3.1.9 | Rectum_out_p_ctg_gfa_seq_fa_len_circular_1523221_1524564 or Rectum_out_p_ctg_gfa_seq_fa_len_circular_24886_24122 or Rectum_out_p_ctg_gfa_seq_fa_len_circular_287271_285607 or Rectum_out_p_ctg_gfa_seq_fa_len_circular_32151_31408 | -
rxn05346_c0: butyryl-[acyl-carrier protein]:malonyl-[acyl-carrier-protein] C-acyltransferase (decarboxylating) | H+ + Butyryl-ACP + Malonyl-acyl-carrierprotein- → CO2 + 3-Oxohexanoyl-[acp] + ACP | cytosol | 2.3.1.179, 2.3.1.41 | Rectum_out_p_ctg_gfa_seq_fa_len_circular_1523221_1524564 or Rectum_out_p_ctg_gfa_seq_fa_len_circular_287271_285607 or Rectum_out_p_ctg_gfa_seq_fa_len_circular_31239_30016 or Rectum_out_p_ctg_gfa_seq_fa_len_circular_32151_31408 or Rectum_out_p_ctg_gfa_seq_fa_len_circular_36467_35568 | -
rxn05337_c0: (3R)-3-Hydroxyhexanoyl-[acyl-carrier-protein]:NADP+ oxidoreductase | NADP + D-3-Hydroxyhexanoyl-[acp] ⇌ H+ + NADPH + 3-Oxohexanoyl-[acp] | cytosol | 2.3.1.85, 2.3.1.86 | Rectum_out_p_ctg_gfa_seq_fa_len_circular_1523221_1524564 or Rectum_out_p_ctg_gfa_seq_fa_len_circular_287271_285607 or Rectum_out_p_ctg_gfa_seq_fa_len_circular_32151_31408 | -
rxn05349_c0: acetyl-CoA:[acyl-carrier-protein] S-acetyltransferase | Acetyl-CoA + ACP ⇌ CoA + Acetyl-ACP | cytosol | 2.3.1.85, 2.3.1.86 | Rectum_out_p_ctg_gfa_seq_fa_len_circular_1523221_1524564 or Rectum_out_p_ctg_gfa_seq_fa_len_circular_287271_285607 or Rectum_out_p_ctg_gfa_seq_fa_len_circular_32151_31408 or Rectum_out_p_ctg_gfa_seq_fa_len_circular_36467_35568 | -
rxn05347_c0: Acyl-[acyl-carrier-protein]:malonyl-[acyl-carrier-protein] C-acyltransferase (decarboxylating) | H+ + Malonyl-acyl-carrierprotein- + Acetyl-ACP → CO2 + Acetoacetyl-ACP + ACP | cytosol | 2.3.1.179, 2.3.1.41 | Rectum_out_p_ctg_gfa_seq_fa_len_circular_1523221_1524564 or Rectum_out_p_ctg_gfa_seq_fa_len_circular_287271_285607 or Rectum_out_p_ctg_gfa_seq_fa_len_circular_31239_30016 or Rectum_out_p_ctg_gfa_seq_fa_len_circular_32151_31408 or Rectum_out_p_ctg_gfa_seq_fa_len_circular_36467_35568 | -
rxn05339_c0: (3R)-3-Hydroxybutanoyl-[acyl-carrier protein]:NADP+ oxidoreductase | NADP + (R)-3-Hydroxybutanoyl-[acyl-carrier protein] ⇌ H+ + NADPH + Acetoacetyl-ACP | cytosol | 2.3.1.85, 2.3.1.86 | Rectum_out_p_ctg_gfa_seq_fa_len_circular_1523221_1524564 or Rectum_out_p_ctg_gfa_seq_fa_len_circular_287271_285607 or Rectum_out_p_ctg_gfa_seq_fa_len_circular_32151_31408 | -
rxn05465_c0: Malonyl-CoA:[acyl-carrier-protein] S-malonyltransferase | Malonyl-CoA + ACP → CoA + Malonyl-acyl-carrierprotein- | cytosol | 2.3.1.39 | Rectum_out_p_ctg_gfa_seq_fa_len_circular_1523221_1524564 or Rectum_out_p_ctg_gfa_seq_fa_len_circular_287271_285607 or Rectum_out_p_ctg_gfa_seq_fa_len_circular_32151_31408 or Rectum_out_p_ctg_gfa_seq_fa_len_circular_33074_32217 | -
rxn05343_c0: Octanoyl-[acyl-carrier protein]:malonyl-[acyl-carrier-protein] C-acyltransferase (decarboxylating) | H+ + Octanoyl-ACP + Malonyl-acyl-carrierprotein- → CO2 + 3-oxodecanoyl-acp + ACP | cytosol | 2.3.1.179, 2.3.1.41 | Rectum_out_p_ctg_gfa_seq_fa_len_circular_1523221_1524564 or Rectum_out_p_ctg_gfa_seq_fa_len_circular_287271_285607 or Rectum_out_p_ctg_gfa_seq_fa_len_circular_31239_30016 or Rectum_out_p_ctg_gfa_seq_fa_len_circular_32151_31408 or Rectum_out_p_ctg_gfa_seq_fa_len_circular_36467_35568 | -
rxn05338_c0: (3R)-3-Hydroxydecanoyl-[acyl-carrier-protein]:NADP+ oxidoreductase | H+ + NADPH + 3-oxodecanoyl-acp → NADP + (R)-3-Hydroxydecanoyl-[acyl-carrier protein] | cytosol | 2.3.1.85, 2.3.1.86 | Rectum_out_p_ctg_gfa_seq_fa_len_circular_1523221_1524564 or Rectum_out_p_ctg_gfa_seq_fa_len_circular_287271_285607 or Rectum_out_p_ctg_gfa_seq_fa_len_circular_32151_31408 | -
rxn05333_c0: (3R)-3-Hydroxybutanoyl-[acyl-carrier-protein] hydro-lyase | (R)-3-Hydroxydecanoyl-[acyl-carrier protein] ⇌ H2O + (2E)-Decenoyl-[acp] | cytosol | 2.3.1.85, 2.3.1.86 | Rectum_out_p_ctg_gfa_seq_fa_len_circular_1523221_1524564 or Rectum_out_p_ctg_gfa_seq_fa_len_circular_287271_285607 or Rectum_out_p_ctg_gfa_seq_fa_len_circular_32151_31408 | -
rxn05327_c0: Decanoyl-[acyl-carrier protein]:malonyl-CoA C-acyltransferase(decarboxylating, oxoacyl- and enoyl-reducing) | H+ + NADH + (2E)-Decenoyl-[acp] → NAD + Decanoyl-ACP | cytosol | 1.3.1.9 | Rectum_out_p_ctg_gfa_seq_fa_len_circular_1523221_1524564 or Rectum_out_p_ctg_gfa_seq_fa_len_circular_24886_24122 or Rectum_out_p_ctg_gfa_seq_fa_len_circular_287271_285607 or Rectum_out_p_ctg_gfa_seq_fa_len_circular_32151_31408 | -
rxn05348_c0: Decanoyl-[acyl-carrier protein]:malonyl-[acyl-carrier-protein] C-acyltransferase (decarboxylating) | H+ + Decanoyl-ACP + Malonyl-acyl-carrierprotein- → CO2 + 3-oxododecanoyl-acp + ACP | cytosol | 2.3.1.179, 2.3.1.41 | Rectum_out_p_ctg_gfa_seq_fa_len_circular_1523221_1524564 or Rectum_out_p_ctg_gfa_seq_fa_len_circular_287271_285607 or Rectum_out_p_ctg_gfa_seq_fa_len_circular_31239_30016 or Rectum_out_p_ctg_gfa_seq_fa_len_circular_32151_31408 or Rectum_out_p_ctg_gfa_seq_fa_len_circular_36467_35568 | -
rxn05340_c0: (3R)-3-Hydroxydodecanoyl-[acyl-carrier-protein]:NADP+ oxidoreductase | NADP + D-3-Hydroxydodecanoyl-[acp] ⇌ H+ + NADPH + 3-oxododecanoyl-acp | cytosol | 2.3.1.85, 2.3.1.86 | Rectum_out_p_ctg_gfa_seq_fa_len_circular_1523221_1524564 or Rectum_out_p_ctg_gfa_seq_fa_len_circular_287271_285607 or Rectum_out_p_ctg_gfa_seq_fa_len_circular_32151_31408 | -
rxn08433_c0: fatty-acyl-ACP hydrolase | H2O + Decanoyl-ACP → H+ + ACP + Decanoate | cytosol | 3.1.2.14 | - | -
rxn05356_c0: Decanoyl-[acyl-carrier protein]:malonyl-CoA C-acyltransferase(decarboxylating, oxoacyl- and enoyl-reducing and thioester-hydrolysing) | H+ + NADPH + (2E)-Decenoyl-[acp] → NADP + Decanoyl-ACP | cytosol | 1.3.1.39, 1.3.1.10 | Rectum_out_p_ctg_gfa_seq_fa_len_circular_24883_24137 or Rectum_out_p_ctg_gfa_seq_fa_len_circular_32151_31408 | -
rxn05344_c0: Tetradecanoyl-[acyl-carrier protein]:malonyl-[acyl-carrier-protein] C-acyltransferase (decarboxylating) | H+ + Myristoyl-ACP + Malonyl-acyl-carrierprotein- → CO2 + 3-oxohexadecanoyl-acp + ACP | cytosol | 2.3.1.179, 2.3.1.41 | Rectum_out_p_ctg_gfa_seq_fa_len_circular_1523221_1524564 or Rectum_out_p_ctg_gfa_seq_fa_len_circular_287271_285607 or Rectum_out_p_ctg_gfa_seq_fa_len_circular_31239_30016 or Rectum_out_p_ctg_gfa_seq_fa_len_circular_32151_31408 or Rectum_out_p_ctg_gfa_seq_fa_len_circular_36467_35568 | -
rxn05336_c0: (3R)-3-Hydroxypalmitoyl-[acyl-carrier-protein]:NADP+ oxidoreductase | NADP + R-3-hydroxypalmitoyl-acyl-carrierprotein- ⇌ H+ + NADPH + 3-oxohexadecanoyl-acp | cytosol | 2.3.1.85, 2.3.1.86 | Rectum_out_p_ctg_gfa_seq_fa_len_circular_1523221_1524564 or Rectum_out_p_ctg_gfa_seq_fa_len_circular_287271_285607 or Rectum_out_p_ctg_gfa_seq_fa_len_circular_32151_31408 | -
rxn05345_c0: dodecanoyl-[acyl-carrier-protein]:malonyl-[acyl-carrier-protein] C-acyltransferase (decarboxylating) | H+ + Dodecanoyl-ACP + Malonyl-acyl-carrierprotein- → CO2 + 3-oxotetradecanoyl-acp + ACP | cytosol | 2.3.1.179, 2.3.1.41 | Rectum_out_p_ctg_gfa_seq_fa_len_circular_1523221_1524564 or Rectum_out_p_ctg_gfa_seq_fa_len_circular_287271_285607 or Rectum_out_p_ctg_gfa_seq_fa_len_circular_31239_30016 or Rectum_out_p_ctg_gfa_seq_fa_len_circular_32151_31408 or Rectum_out_p_ctg_gfa_seq_fa_len_circular_36467_35568 | -
rxn05342_c0: (3R)-3-Hydroxytetradecanoyl-[acyl-carrier-protein]:NADP+ oxidoreductase | NADP + HMA ⇌ H+ + NADPH + 3-oxotetradecanoyl-acp | cytosol | 2.3.1.85, 2.3.1.86 | Rectum_out_p_ctg_gfa_seq_fa_len_circular_1523221_1524564 or Rectum_out_p_ctg_gfa_seq_fa_len_circular_287271_285607 or Rectum_out_p_ctg_gfa_seq_fa_len_circular_32151_31408 | -
rxn05350_c0: hexanoyl-[acyl-carrier protein]:malonyl-[acyl-carrier-protein] C-acyltransferase (decarboxylating) | H+ + Hexanoyl-ACP + Malonyl-acyl-carrierprotein- → CO2 + 3-oxooctanoyl-acp + ACP | cytosol | 2.3.1.179, 2.3.1.41 | Rectum_out_p_ctg_gfa_seq_fa_len_circular_1523221_1524564 or Rectum_out_p_ctg_gfa_seq_fa_len_circular_287271_285607 or Rectum_out_p_ctg_gfa_seq_fa_len_circular_31239_30016 or Rectum_out_p_ctg_gfa_seq_fa_len_circular_32151_31408 or Rectum_out_p_ctg_gfa_seq_fa_len_circular_36467_35568 | -
rxn05341_c0: (3R)-3-Hydroxyoctanoyl-[acyl-carrier-protein]:NADP+ oxidoreductase | NADP + (R)-3-Hydroxyoctanoyl-[acyl-carrier protein] ⇌ H+ + NADPH + 3-oxooctanoyl-acp | cytosol | 2.3.1.85, 2.3.1.86 | Rectum_out_p_ctg_gfa_seq_fa_len_circular_1523221_1524564 or Rectum_out_p_ctg_gfa_seq_fa_len_circular_287271_285607 or Rectum_out_p_ctg_gfa_seq_fa_len_circular_32151_31408 | -
rxn05324_c0: Dodecanoyl-[acyl-carrier protein]:malonyl-CoA C-acyltransferase(decarboxylating, oxoacyl- and enoyl-reducing) | H+ + NADH + (2E)-Dodecenoyl-[acp] → NAD + Dodecanoyl-ACP | cytosol | 1.3.1.9 | Rectum_out_p_ctg_gfa_seq_fa_len_circular_1523221_1524564 or Rectum_out_p_ctg_gfa_seq_fa_len_circular_24886_24122 or Rectum_out_p_ctg_gfa_seq_fa_len_circular_287271_285607 or Rectum_out_p_ctg_gfa_seq_fa_len_circular_32151_31408 | -
rxn06556_c0: Dodecanoyl-[acyl-carrier-protein] hydrolase | H2O + Dodecanoyl-ACP → H+ + ACP + ddca | cytosol | 3.1.2.21 | Rectum_out_p_ctg_gfa_seq_fa_len_circular_703310_705469 | -
rxn05330_c0: (3R)-3-Hydroxybutanoyl-[acyl-carrier-protein] hydro-lyase | D-3-Hydroxyhexanoyl-[acp] ⇌ H2O + (2E)-Hexenoyl-[acp] | cytosol | 2.3.1.85, 2.3.1.86 | Rectum_out_p_ctg_gfa_seq_fa_len_circular_1523221_1524564 or Rectum_out_p_ctg_gfa_seq_fa_len_circular_287271_285607 or Rectum_out_p_ctg_gfa_seq_fa_len_circular_32151_31408 | -
rxn05326_c0: Hexanoyl-[acyl-carrier protein]:malonyl-CoA C-acyltransferase(decarboxylating, oxoacyl- and enoyl-reducing) | H+ + NADH + (2E)-Hexenoyl-[acp] → NAD + Hexanoyl-ACP | cytosol | 1.3.1.9 | Rectum_out_p_ctg_gfa_seq_fa_len_circular_1523221_1524564 or Rectum_out_p_ctg_gfa_seq_fa_len_circular_24886_24122 or Rectum_out_p_ctg_gfa_seq_fa_len_circular_287271_285607 or Rectum_out_p_ctg_gfa_seq_fa_len_circular_32151_31408 | -
rxn05357_c0: Hexanoyl-[acyl-carrier protein]:oxoacyl- and enoyl-reducing and thioester-hydrolysing) | H+ + NADPH + (2E)-Hexenoyl-[acp] → NADP + Hexanoyl-ACP | cytosol | 1.3.1.10, 1.3.1.104, 1.3.1.39 | Rectum_out_p_ctg_gfa_seq_fa_len_circular_24883_24137 or Rectum_out_p_ctg_gfa_seq_fa_len_circular_32151_31408 | -
rxn05332_c0: (3R)-3-Hydroxypalmitoyl-[acyl-carrier-protein] hydro-lyase | R-3-hydroxypalmitoyl-acyl-carrierprotein- ⇌ H2O + (2E)-Hexadecenoyl-[acp] | cytosol | 2.3.1.85, 2.3.1.86 | Rectum_out_p_ctg_gfa_seq_fa_len_circular_1523221_1524564 or Rectum_out_p_ctg_gfa_seq_fa_len_circular_287271_285607 or Rectum_out_p_ctg_gfa_seq_fa_len_circular_32151_31408 | -
rxn05328_c0: Hexadecanoyl-[acyl-carrier protein]:malonyl-CoA C-acyltransferase(decarboxylating, oxoacyl- and enoyl-reducing) | H+ + NADH + (2E)-Hexadecenoyl-[acp] → NAD + hexadecanoyl-acp | cytosol | 1.3.1.9 | Rectum_out_p_ctg_gfa_seq_fa_len_circular_1523221_1524564 or Rectum_out_p_ctg_gfa_seq_fa_len_circular_24886_24122 or Rectum_out_p_ctg_gfa_seq_fa_len_circular_287271_285607 or Rectum_out_p_ctg_gfa_seq_fa_len_circular_32151_31408 | -
rxn05354_c0: Hexadecanoyl-[acyl-carrier protein:malonyl-CoA C-acyltransferase(decarboxylating, oxoacyl- and enoyl-reducing and thioester-hydrolysing) | H+ + NADPH + (2E)-Hexadecenoyl-[acp] → NADP + hexadecanoyl-acp | cytosol | 1.3.1.39, 1.3.1.10 | Rectum_out_p_ctg_gfa_seq_fa_len_circular_24883_24137 or Rectum_out_p_ctg_gfa_seq_fa_len_circular_32151_31408 | -
rxn05334_c0: (3R)-3-Hydroxybutanoyl-[acyl-carrier-protein] hydro-lyase | (R)-3-Hydroxyoctanoyl-[acyl-carrier protein] → H2O + (2E)-Octenoyl-[acp] | cytosol | 2.3.1.85, 2.3.1.86 | Rectum_out_p_ctg_gfa_seq_fa_len_circular_1523221_1524564 or Rectum_out_p_ctg_gfa_seq_fa_len_circular_287271_285607 or Rectum_out_p_ctg_gfa_seq_fa_len_circular_32151_31408 | -
rxn05325_c0: Octanoyl-[acyl-carrier protein]:malonyl-CoA C-acyltransferase(decarboxylating, oxoacyl- and enoyl-reducing) | H+ + NADH + (2E)-Octenoyl-[acp] → NAD + Octanoyl-ACP | cytosol | 1.3.1.9 | Rectum_out_p_ctg_gfa_seq_fa_len_circular_1523221_1524564 or Rectum_out_p_ctg_gfa_seq_fa_len_circular_24886_24122 or Rectum_out_p_ctg_gfa_seq_fa_len_circular_287271_285607 or Rectum_out_p_ctg_gfa_seq_fa_len_circular_32151_31408 | -
rxn08438_c0: fatty-acyl-ACP hydrolase | H2O + Octanoyl-ACP → H+ + ACP + octanoate | cytosol | 3.1.2.14 | - | -
rxn05352_c0: Octanoyl-[acyl-carrier protein]:malonyl-CoA C-acyltransferase(decarboxylating, oxoacyl- and enoyl-reducing and thioester-hydrolysing) | H+ + NADPH + (2E)-Octenoyl-[acp] → NADP + Octanoyl-ACP | cytosol | 1.3.1.10, 1.3.1.104, 1.3.1.39 | Rectum_out_p_ctg_gfa_seq_fa_len_circular_24883_24137 or Rectum_out_p_ctg_gfa_seq_fa_len_circular_32151_31408 | -
rxn05335_c0: (3R)-3-Hydroxypalmitoyl-[acyl-carrier-protein] hydro-lyase | HMA ⇌ H2O + (2E)-Tetradecenoyl-[acp] | cytosol | 2.3.1.85, 2.3.1.86 | Rectum_out_p_ctg_gfa_seq_fa_len_circular_1523221_1524564 or Rectum_out_p_ctg_gfa_seq_fa_len_circular_287271_285607 or Rectum_out_p_ctg_gfa_seq_fa_len_circular_32151_31408 | -
rxn05323_c0: Tetradecanoyl-[acyl-carrier protein]:malonyl-CoA C-acyltransferase(decarboxylating, oxoacyl- and enoyl-reducing) | H+ + NADH + (2E)-Tetradecenoyl-[acp] → NAD + Myristoyl-ACP | cytosol | 1.3.1.9 | Rectum_out_p_ctg_gfa_seq_fa_len_circular_1523221_1524564 or Rectum_out_p_ctg_gfa_seq_fa_len_circular_24886_24122 or Rectum_out_p_ctg_gfa_seq_fa_len_circular_287271_285607 or Rectum_out_p_ctg_gfa_seq_fa_len_circular_32151_31408 | -
rxn08434_c0: fatty-acyl-ACP hydrolase | H2O + Myristoyl-ACP → H+ + ACP + Myristic acid | cytosol | 3.1.2.14 | - | -
rxn05351_c0: Tetradecanoyl-[acyl-carrier protein]:malonyl-CoA C-acyltransferase(decarboxylating, oxoacyl- and enoyl-reducing and thioester-hydrolysing) | H+ + NADPH + (2E)-Tetradecenoyl-[acp] → NADP + Myristoyl-ACP | cytosol | 1.3.1.39, 1.3.1.10 | Rectum_out_p_ctg_gfa_seq_fa_len_circular_24883_24137 or Rectum_out_p_ctg_gfa_seq_fa_len_circular_32151_31408 | -
rxn05355_c0: Dodecanoyl-[acyl-carrier protein]: malonyl-CoA C-acyltransferase(decarboxylating, oxoacyl- and enoyl-reducing and thioester-hydrolysing) | H+ + NADPH + (2E)-Dodecenoyl-[acp] → NADP + Dodecanoyl-ACP | cytosol | 1.3.1.10, 1.3.1.104, 1.3.1.39 | Rectum_out_p_ctg_gfa_seq_fa_len_circular_24883_24137 or Rectum_out_p_ctg_gfa_seq_fa_len_circular_32151_31408 | -
rxn09456_c0: fatty-acyl-ACP hydrolase | H2O + Octadecanoyl-ACP → H+ + ACP + ocdca | cytosol | 3.1.2.14 | - | -
rxn34724_c0: RXN-9548 | H2O + Stearoyl-[acyl-carrier protein] → H+ + ACP + ocdca | cytosol | 3.1.2.14 | - | -